One subsystem of 1261059.4 (emmamglass/bacterialvaginosis_interactions), a genome-scale metabolic model of Gardnerella pickettii JCP7659: 14 reactions and 13 genes.
The model file names no subsystems; reactions are grouped by the subsystem or pathway that their identifiers have in BiGG, VMH, KEGG or MetaCyc, so a group may be only a fragment of its pathway.
Gene identifiers with a prefix, such as vbr:A6E01_16510, appear to be sequence matches in KEGG and can belong to other species.

- Pretyrosine + H+ => L-Phenylalanine + H2O + CO2 in the cytosol. L-Arogenate hydro-lyase (decarboxylating) (EC 4.2.1.51, 4.2.1.91), encoded by vbr:A6E01_16510 or vow:A9237_17550 or bbay:A4V04_08065 or gvg:HMPREF0421_21122.
- Shikimate + NADP <=> 3-Dehydroshikimate + NADPH + H+ in the cytosol. Shikimate 5-Dehydrogenase (EC 1.1.1.25, 1.1.1.282), encoded by gvg:HMPREF0421_20764.
- 5-Dehydroquinate <=> H2O + 3-Dehydroshikimate in the cytosol. 3-DEHYDROQUINATE-DEHYDRATASE-RXN (EC 4.2.1.10), encoded by gvh:HMPREF9231_0451.
- H2O + Phosphoenolpyruvate + D-Erythrose4-phosphate => DAHP + Phosphate in the cytosol. Dahpsyn-Rxn.N (EC 2.5.1.54, 4.1.2.15), encoded by gvg:HMPREF0421_20347.
- DAHP => Phosphate + 5-Dehydroquinate in the cytosol. 3-Dehydroquinate-Synthase-Rxn.D (EC 4.2.3.4), encoded by gvg:HMPREF0421_21086.
- Anthranilate + PRPP => N-5-phosphoribosyl-anthranilate + PPi + H+ in the cytosol. ANPRT (EC 2.4.2.18), encoded by daa:AKL17_1428.
- N-5-phosphoribosyl-anthranilate <=> 1-(2-carboxyphenylamino)-1-deoxyribulose 5-phosphate in the cytosol. Pra Isomerase (EC 5.3.1.24), encoded by arf:AR1Y2_1678.
- 1-(2-carboxyphenylamino)-1-deoxyribulose 5-phosphate + H+ => Indoleglycerol phosphate + H2O + CO2 in the cytosol. 1-(2-Carboxyphenylamino)-1-Deoxy-D-Ribulose-5-Phosphate Carboxy-Lyase(Cyclizing) (EC 4.1.1.48), no gene assigned.
- ATP + Shikimate <=> ADP + H+ + 3-phosphoshikimate in the cytosol. ATP:shikimate 3-phosphotransferase (EC 2.7.1.71), encoded by gvg:HMPREF0421_21086.
- 3-phosphoshikimate + Phosphoenolpyruvate => Phosphate + 5-O--1-Carboxyvinyl-3-phosphoshikimate in the cytosol. 3-Phosphoshikimate 1-Carboxyvinyltransferase (EC 2.5.1.19), encoded by gvh:HMPREF9231_0977.
- 5-O--1-Carboxyvinyl-3-phosphoshikimate => Chorismate + Phosphate in the cytosol. Chorismate Synthase (EC 4.2.3.5), encoded by gvh:HMPREF9231_0449.
- Chorismate => Prephenate in the cytosol. Chorismate Mutase (EC 5.4.99.5), encoded by gvg:HMPREF0421_21122 or gvh:HMPREF9231_1339.
- Prephenate + H+ => Phenylpyruvate + H2O + CO2 in the cytosol. Prephenate Dehydratase (EC 4.2.1.51, 4.2.1.91), encoded by vbr:A6E01_16510 or vow:A9237_17550 or bbay:A4V04_08065 or gvg:HMPREF0421_21122.
- NADP + Prephenate => NADPH + CO2 + p-hydroxyphenylpyruvate in the cytosol. Prephenate dehydrogenase (NADP+) (EC 1.3.1.13), no gene assigned.

Genes: gvh:HMPREF9231_0449, vbr:A6E01_16510, vow:A9237_17550, bbay:A4V04_08065, gvg:HMPREF0421_21122, gvg:HMPREF0421_20764, gvh:HMPREF9231_0977, gvg:HMPREF0421_20347, gvh:HMPREF9231_0451, daa:AKL17_1428, gvh:HMPREF9231_1339, gvg:HMPREF0421_21086, arf:AR1Y2_1678

Subsystem: Phenylalanine, tyrosine and tryptophan biosynthesis